One subsystem of Generated by homology with MetaCyc database (JunGeng/Microbiota-D3), a genome-scale metabolic model of Streptococcus thermophilus JIM 8232: 3 reactions and 2 genes.

- acetyl-CoA + oxaloacetate + H2O => citrate + CoA + H+ in the system. citrate synthase (EC 2.3.3.16, 2.3.3.1), encoded by WP_014621728.1.
- citrate <=> cis-aconitate + H2O in the system. citrate hydro-lyase;citrate dehydratase;citrate hydro-lyase (cis-aconitate-forming);aconitase;aconitate hydratase;Cytoplasmic aconitate hydratase, encoded by WP_014621729.1.
- cis-aconitate + H2O <=> D-threo-isocitrate in the system. D-threo-isocitrate hydro-lyase (cis-aconitate-forming);aconitate hydratase;aconitase, encoded by WP_014621729.1.

Genes: WP_014621728.1, WP_014621729.1

Subsystem: glyoxylate cycle